One subsystem of filtered-Reactions.tbl (DriesClose/Validation-PaRMMoSaHN), a genome-scale metabolic model of an organism or community that the file does not name: 38 reactions and 22 genes.

- H2O + ATP -> Phosphate + H+ + ADP in the cytosol. ATP phosphohydrolase (protein-secreting) (EC 7.1.2.2, 3.6.3.14), encoded by (EABAIN_09625 and EABAIN_09635) or EABAIN_01505 or EABAIN_01510 or EABAIN_01770 or EABAIN_01775 or EABAIN_03870 or EABAIN_03895 or EABAIN_05365 or EABAIN_05520 or EABAIN_06840 or EABAIN_06845 or EABAIN_09280 or EABAIN_09285 or EABAIN_09605 or EABAIN_09790.
- H2O + NAD -> 2 H+ + AMP + Nicotinamide ribonucleotide in the cytosol. NAD+ phosphohydrolase (EC 3.6.1.23, 3.6.1.9, 3.6.1.19), encoded by EABAIN_01070.
- H2O + UTP -> Phosphate + H+ + UDP in the cytosol. UTP phosphohydrolase (EC 3.6.1.15), encoded by EABAIN_05520.
- H2O + FAD -> 2 H+ + AMP + FMN in the cytosol. FAD nucleotidohydrolase (EC 3.6.1.23, 3.6.1.9, 3.6.1.19), encoded by EABAIN_01070.
- 5-10-Methylenetetrahydrofolate + dUMP + FMNH2 <-> H+ + FMN + Tetrahydrofolate + dTMP in the cytosol. TMDSf (EC 2.1.1.45), encoded by EABAIN_07955.
- H+ + ATP + dTMP <-> ADP + dTDP in the cytosol. ATP:dTMP phosphotransferase (EC 2.7.4.12, 2.7.4.13, 2.7.4.9), encoded by EABAIN_02195 or EABAIN_10615.
- H2O + UDP-glucose -> 2 H+ + UMP + Glucose-1-phosphate in the cytosol. UDP-glucose glucophosphohydrolase (EC 3.6.1.23, 3.6.1.9, 3.6.1.19), encoded by EABAIN_01070.
- H2O + GTP -> Phosphate + H+ + GDP in the cytosol. GTP phosphohydrolase (vesicle-releasing) (EC 3.6.1.15), encoded by EABAIN_05520.
- H2O + GTP -> PPi + 2 H+ + GMP in the cytosol. GTP diphosphohydrolase (diphosphate-forming) (EC 3.6.1.23, 3.6.1.9, 3.6.1.19), encoded by EABAIN_01070.
- H2O + 3-phosphoadenylylsulfate -> 2 H+ + Adenosine 3-5-bisphosphate + Sulfate in the cytosol. 3'-phosphoadenylyl-sulfate sulfohydrolase (EC 3.6.1.23, 3.6.1.9, 3.6.1.19), encoded by EABAIN_01070.
- H2O + CTP -> Phosphate + H+ + CDP in the cytosol. CTP phosphohydrolase (EC 3.6.1.15), encoded by EABAIN_05520.
- CDP + trdrd -> H2O + dCDP + trdox in the cytosol. 2'-Deoxycytidine diphosphate:oxidized-thioredoxin 2'-oxidoreductase (EC 1.17.4.1), encoded by EABAIN_05545 and EABAIN_05550.
- H2O + trdox + 2'-Deoxyribonucleoside diphosphate <-> trdrd + Ribonucleoside diphosphate in the cytosol. 2'-Deoxyribonucleoside diphosphate:oxidized-thioredoxin 2'-oxidoreductase (EC 1.17.4.1), encoded by EABAIN_05545 and EABAIN_05550.
- ADP + trdrd -> H2O + dADP + trdox in the cytosol. 2'-Deoxyadenosine 5'-diphosphate:oxidized-thioredoxin 2'-oxidoreductase (EC 1.17.4.1), encoded by EABAIN_05545 and EABAIN_05550.
- GDP + trdrd -> H2O + dGDP + trdox in the cytosol. 2'-Deoxyguanosine 5'-diphosphate:oxidized-thioredoxin 2'-oxidoreductase (EC 1.17.4.1), encoded by EABAIN_05545 and EABAIN_05550.
- UDP + trdrd -> H2O + dUDP + trdox in the cytosol. 2'-Deoxyuridine 5'-diphosphate:oxidized-thioredoxin 2'-oxidoreductase (EC 1.17.4.1), encoded by EABAIN_05545 and EABAIN_05550.
- H+ + ATP + dUMP <-> ADP + dUDP in the cytosol. ATP:dUMP phosphotransferase (EC 2.7.4.12, 2.7.4.13, 2.7.4.9), encoded by EABAIN_02195.
- H2O + TPP -> Phosphate + 2 H+ + Thiamine phosphate in the cytosol. Thiamin diphosphate phosphohydrolase (EC 3.6.1.15), encoded by EABAIN_05520.
- H2O + UTP -> PPi + 2 H+ + UMP in the cytosol. Uridine triphosphate pyrophosphohydrolase (EC 3.6.1.23, 3.6.1.9, 3.6.1.19), encoded by EABAIN_01070.
- H2O + ITP -> Phosphate + H+ + IDP in the cytosol. ITP phosphohydrolase (EC 3.6.1.15), encoded by EABAIN_05520.
- H2O + ITP -> PPi + 2 H+ + IMP in the cytosol. Inosine 5'-triphosphate pyrophosphohydrolase (EC 3.6.1.23, 3.6.1.9, 3.6.1.19), encoded by EABAIN_01070.
- H2O + dGTP -> PPi + 2 H+ + dGMP in the cytosol. 2'-Deoxyguanosine 5'-triphosphate diphosphohydrolase (EC 3.6.1.23, 3.6.1.9, 3.6.1.19), encoded by EABAIN_01070.
- H2O + dUTP -> PPi + 2 H+ + dUMP in the cytosol. dUTP nucleotidohydrolase (EC 3.6.1.23, 3.6.1.9, 3.6.1.19), encoded by EABAIN_01070.
- 5-10-Methylenetetrahydrofolate + dUMP -> Dihydrofolate + dTMP in the cytosol. 5,10-Methylenetetrahydrofolate:dUMP C-methyltransferase (EC 2.1.1.45), encoded by EABAIN_07955.
- H2O + NTP -> Phosphate + H+ + NDP in the cytosol. NTP phosphohydrolase (EC 3.6.1.15), encoded by EABAIN_05520.
- H2O + dUTP -> Phosphate + H+ + dUDP in the cytosol. dUTP nucleotidohydrolase (EC 3.6.1.15), encoded by EABAIN_05520.
- H2O + XTP -> PPi + 2 H+ + XMP in the cytosol. XTP pyrophosphohydrolase (EC 3.6.1.23, 3.6.1.9, 3.6.1.19), encoded by EABAIN_01070.
- H2O + Deamido-NAD -> 2 H+ + AMP + Nicotinate ribonucleotide in the cytosol. Deamino-NAD+ nucleotidohydrolase (EC 3.6.1.23, 3.6.1.9, 3.6.1.19), encoded by EABAIN_01070.
- H2O + Dephospho-CoA -> 2 H+ + AMP + Phosphopantetheine in the cytosol. Dephospho-CoA nucleotidohydrolase (EC 3.6.1.23, 3.6.1.9, 3.6.1.19), encoded by EABAIN_01070.
- H2O + dITP -> PPi + 2 H+ + dIMP in the cytosol. 2'-Deoxyinosine-5'-triphosphate pyrophosphohydrolase (EC 3.6.1.23, 3.6.1.9, 3.6.1.19), encoded by EABAIN_01070.
- H2O + Dinucleotide -> 2 Mononucleotide in the cytosol. Dinucleotide nucleotidohydrolase (EC 3.6.1.23, 3.6.1.9, 3.6.1.19), encoded by EABAIN_01070.
- H2O + dITP -> Phosphate + H+ + dIDP in the cytosol. nucleoside-triphosphatase (dITP) (EC 3.6.1.15), encoded by EABAIN_05520.
- H2O + XTP -> Phosphate + H+ + XDP in the cytosol. nucleoside-triphosphatase (XTP) (EC 3.6.1.15), encoded by EABAIN_05520.
- H2O + dGTP -> Phosphate + H+ + dGDP in the cytosol. nucleoside triphosphate phosphohydrolase (EC 3.6.1.15), encoded by EABAIN_05520.
- H2O + dATP -> Phosphate + H+ + dADP in the cytosol. nucleoside triphosphate phosphohydrolase (EC 3.6.1.15), encoded by EABAIN_05520.
- H2O + dCTP -> Phosphate + H+ + dCDP in the cytosol. nucleoside triphosphate phosphohydrolase (EC 3.6.1.15), encoded by EABAIN_05520.
- H2O + 6-Thioinosine-5'-triphosphate -> PPi + H+ + 6-Thioinosine 5'-monophosphate in the cytosol. inosine triphosphate pyrophosphatase (EC 3.6.1.23, 3.6.1.9, 3.6.1.19), encoded by EABAIN_01070.
- H2O + TTP -> Phosphate + H+ + dTDP in the cytosol. NUCLEOSIDE-TRIPHOSPHATASE-RXN (EC 3.6.1.15), encoded by EABAIN_05520.

Genes: EABAIN_09625, EABAIN_09635, EABAIN_01505, EABAIN_01510, EABAIN_01770, EABAIN_01775, EABAIN_03870, EABAIN_03895, EABAIN_05365, EABAIN_05520, EABAIN_06840, EABAIN_06845, EABAIN_09280, EABAIN_09285, EABAIN_09605, EABAIN_09790, EABAIN_01070, EABAIN_02195, EABAIN_10615, EABAIN_07955, EABAIN_05545, EABAIN_05550

Subsystem: pyrimidine deoxyribonucleotides de novo biosynthesis I